PC9.15_draft (dr-richard-barker/Myco_tissue_RNAseq): Pantothenate and CoA biosynthesis
Organism: an organism or community that the file does not name
8 reactions and 7 genes.
The model file names no subsystems; reactions are grouped by the subsystem or pathway that their identifiers have in BiGG, VMH, KEGG or MetaCyc, so a group may be only a fragment of its pathway.

reaction | equation | compartment | EC | gene rule | PMID
rxn00003: pyruvate:pyruvate acetaldehydetransferase (decarboxylating) | 2 Pyruvate + H+ => CO2 + ALCTT | cytosol | 2.2.1.6 | KAJ8690475.1 or KAJ8691624.1 or KAJ8700418.1 | -
rxn02186: 2,3-Dihydroxy-3-methylbutanoate:NADP+ oxidoreductase (isomerizing) | NADPH + H+ + ALCTT <=> 2,3-Dihydroxy-isovalerate + NADP | cytosol | 1.1.1.86 | KAJ8692811.1 | -
rxn02128: ATP:pantothenate 4'-phosphotransferase | Pantetheine + ATP <=> Phosphopantetheine + ADP + H+ | cytosol | 2.7.1.33, 2.7.1.34 | KAJ8702065.1 | -
rxn02175: ATP:pantetheine-4'-phosphate adenylyltransferase | ATP + Phosphopantetheine => Dephospho-CoA + PPi | cytosol | 2.7.7.3 | KAJ8699986.1 | -
rxn03047: ATP:pantothenate 4'-phosphotransferase | N-Pantothenoylcysteine + ATP <=> ADP + H+ + (R)-4'-Phosphopantothenoyl-L-cysteine | cytosol | 2.7.1.33 | KAJ8702065.1 | -
rxn12510: ATP:pantothenate 4'-phosphotransferase | ATP + PAN <=> ADP + H+ + 4-phosphopantothenate | cytosol | 2.7.1.33 | KAJ8702065.1 | -
rxn09177: (R)-4'-Phosphopantothenate:L-cysteine ligase | 4-phosphopantothenate + CTP + L-Cysteine => PPi + CMP + 2 H+ + (R)-4'-Phosphopantothenoyl-L-cysteine | cytosol | 6.3.2.5 | KAJ8693832.1 | -
rxn12512: (R)-4'-Phosphopantothenate:L-cysteine ligase | ATP + L-Cysteine + 4-phosphopantothenate => PPi + AMP + 2 H+ + (R)-4'-Phosphopantothenoyl-L-cysteine | cytosol | 6.3.2.5, 6.3.2.51 | KAJ8693832.1 | -